Ubiquinone and other terpenoid-quinone biosynthesis in Dolosicoccus paucivorans
Subsystem of 84521.0 (lanl/friendlyNets), a genome-scale metabolic model of Dolosicoccus paucivorans. It holds 10 reactions and 1 gene.
The model file names no subsystems; reactions are grouped by the subsystem or pathway that their identifiers have in BiGG, VMH, KEGG or MetaCyc, so a group may be only a fragment of its pathway.

reaction | equation | compartment | EC | gene rule | PMID
L-Tyrosine:2-oxoglutarate aminotransferase | 2-Oxoglutarate + L-Tyrosine <-> p-hydroxyphenylpyruvate + L-Glutamate | cytosol | 2.6.1.1, 2.6.1.5, 2.6.1.57 | WP_092085948.1 | -
all-trans-octaprenyl-diphosphate:4-hydroxybenzoate 3-octaprenyltransferase | 4-Hydroxybenzoate + Farnesylfarnesylgeraniol -> 3-Octaprenyl-4-hydroxybenzoate + PPi + H+ | cytosol | 2.5.1.-, 2.5.1.39 | - | -
Chorismate hydroxymutase | Chorismate -> Isochorismate | cytosol | 5.4.4.2, 5.4.99.6 | - | -
2-succinyl-5-enolpyruvyl-6-hydroxy-3-cyclohexene-1-carboxylate synthase | 2-Oxoglutarate + H+ + Isochorismate -> CO2 + 2-Succinyl-5-enolpyruvyl-6-hydroxy-3-cyclohexene-1-carboxylate | cytosol | 2.2.1.9 | - | -
2-succinyl-6-hydroxy-2,4-cyclohexadiene-1-carboxylate synthase | 2-Succinyl-5-enolpyruvyl-6-hydroxy-3-cyclohexene-1-carboxylate -> SHCHC + Pyruvate | cytosol | 4.2.99.20 | - | -
(1R,6R)-6-hydroxy-2-succinylcyclohexa-2,4-diene-1-carboxylate hydrolyase (2-succinylbenzoate-forming) | SHCHC -> H2O + Succinylbenzoate | cytosol | 4.2.1.113 | - | -
O-Succinylbenzoate:CoA ligase (AMP-forming) | Succinylbenzoate + ATP + CoA -> PPi + AMP + H+ + Succinylbenzoyl-CoA | cytosol | 6.2.1.26 | - | -
rxn03396 | 2-Octaprenyl-6-methoxyphenol + NADPH + O2 -> H2O + NADP + H+ + 2-Octaprenyl-6-methoxy-1,4-benzoquinone | cytosol | 1.14.13.- | - | -
rxn03397_c0 | 2-Octaprenyl-6-methoxy-1,4-benzoquinone + S-Adenosyl-L-methionine -> 2-Octaprenyl-3-methyl-6-methoxy-1,4-benzoquinone + S-Adenosyl-homocysteine + H+ | cytosol | 2.1.1.201 | - | -
2-Octaprenyl-3-methyl-6-methoxy-1,4-benzoquinone ,NADPH2:oxygen oxidoreductase | NADPH + O2 + H+ + 2-Octaprenyl-3-methyl-6-methoxy-1,4-benzoquinone -> 2-Octaprenyl-3-methyl-5-hydroxy-6-methoxy-1,4-benzoquinone + H2O + NADP | cytosol | 1.14.13.- | - | -